One subsystem of AGORA2 Enterococcus faecium UAA715, a genome-scale metabolic model of Enterococcus faecium UAA715, version 2.01: 7 reactions and 6 genes.

1. 4-hydroxy-tetrahydrodipicolinate synthase
   L-Aspartate 4-semialdehyde + Pyruvate <-> 4-hydroxy-tetrahydrodipicolinate + H2O + H+  (cytosol)
   Genes: 1157454.3.452.peg

2. 4-hydroxy-tetrahydrodipicolinate reductase
   4-hydroxy-tetrahydrodipicolinate + H+ + NADH <-> H2O + NAD+ + 2,3,4,5-Tetrahydrodipicolinate  (cytosol)
   Genes: 1157454.3.453.peg

3. L,L-diaminopimelate aminotransferase (irreversible)
   L-glutamate + H2O + H+ + 2,3,4,5-Tetrahydrodipicolinate -> LL-2,6-Diaminoheptanedioate + 2-Oxoglutarate  (cytosol)
   Genes: 1157454.3.454.peg

4. diaminopimelate epimerase, EC 5.1.1.7
   LL-2,6-Diaminoheptanedioate <-> meso-2,6-Diaminoheptanedioate  (cytosol)
   Genes: SIY_RS13240

5. Acetyl-L,L-diaminopimelate aminotransferase, EC 2.6.1.-
   2-Oxoglutarate + N6-Acetyl-LL-2,6-diaminoheptanedioate <-> N Acetyl L 2 amino 6 oxopimelate + L-glutamate  (cytosol)
   Genes: 1157454.3.457.peg

6. N-acetyl-L,L-diaminopimelate deacetylase irreversible
   H2O + N6-Acetyl-LL-2,6-diaminoheptanedioate -> LL-2,6-Diaminoheptanedioate + Acetate  (cytosol)
   Genes: 1157454.3.451_17.peg

7. lysine decarboxylase, EC 4.1.1.18
   H+ + L-lysine -> 1,5-Diaminopentane + CO2  (cytosol)

Subsystem: Lysine metabolism